One subsystem of bin_64_operams (gzampieri/coco_paper), a genome-scale metabolic model of an organism or community that the file does not name: 4 reactions and 6 genes.
The model file names no subsystems; reactions are grouped by the subsystem or pathway that their identifiers have in BiGG, VMH, KEGG or MetaCyc, so a group may be only a fragment of its pathway.

- Betaine aldehyde + H2O + Nicotinamide adenine dinucleotide => Glycine betaine + 2 H+ + Nicotinamide adenine dinucleotide - reduced in the cytosol. Betaine-aldehyde dehydrogenase (EC 1.2.1.8), no gene assigned.
- Glycine + H+ + Lipoylprotein => CO2 + S Aminomethyldihydrolipoylprotein in the cytosol. Glycine-cleavage complex (EC 1.4.4.2), encoded by bin_64_operams__95_4 or (bin_64_operams__102_1 and bin_64_operams__102_2 and bin_64_operams__95_3) or (bin_64_operams__102_1 and bin_64_operams__102_2 and bin_64_operams__95_2 and bin_64_operams__95_3).
- Nicotinamide adenine dinucleotide + Dihydrolipoyl carrier protein LarG => H+ + Nicotinamide adenine dinucleotide - reduced + Lipoyl carrier protein LarG in the cytosol. Dihydrolipoamide dehydrogenase, encoded by bin_64_operams__95_2 or (bin_64_operams__102_2 and bin_64_operams__95_2).
- 2-Oxobutanoate + Coenzyme A + Nicotinamide adenine dinucleotide => CO2 + Nicotinamide adenine dinucleotide - reduced + Propanoyl-CoA in the cytosol. 2-Oxobutanoate dehydrogenase, cytosolic, encoded by bin_64_operams__5_5 or (bin_64_operams__102_2 and bin_64_operams__5_5).

Subsystem: Glycine, serine and threonine metabolism